# Biosynthesis of cofactors - Neoarius graeffei (lesser salmon catfish)
KEGG pathway ngra01240
Organism: Neoarius graeffei (lesser salmon catfish) (Eukaryotes > Animals > Fishes > Siluriformes)
Projected from a reference pathway through KEGG orthologs, so not all of it need apply to this organism.
Class: Pathway map

Adenine ribonucleotide biosynthesis, IMP => ADP,ATP (module M00049, complete in this genome):
Step 1: IMP => N6-(1,2-Dicarboxyethyl)-AMP. GTP + IMP + L-Aspartate <=> GDP + Orthophosphate + N6-(1,2-Dicarboxyethyl)-AMP (R01135, EC 6.3.4.4). Catalysed by adenylosuccinate synthase: adss2 (132889295), adss1 (132893849), adss2l (132895592).
Step 2: N6-(1,2-Dicarboxyethyl)-AMP => AMP. N6-(1,2-Dicarboxyethyl)-AMP <=> Fumarate + AMP (R01083, EC 4.3.2.2). Catalysed by adenylosuccinate lyase: adsl (132868699).
Step 3: AMP => ADP. ATP + AMP <=> 2 ADP (R00127, EC 2.7.4.3). Catalysed by adenylate kinase: ak8 (132872124), ak5l (132872744), ak1 (132875445), ak4 (132885340), ak5 (132891432), 132893636, 132893800, ak2 (132900610); adenylate kinase: ak6 (132872639); adenylate/nucleoside-diphosphate kinase: ak9 (132883578). Alternatively: Nucleoside triphosphate + AMP <=> NDP + ADP (R00333, EC 2.7.4.10). Catalysed by nucleoside-triphosphate--adenylate kinase: ak3 (132873172).
Step 4: ADP => ATP. ATP + NDP <=> ADP + Nucleoside triphosphate (R00331, EC 2.7.4.6). Catalysed by nucleoside-diphosphate kinase: nme4 (132868556), nme3 (132868766), nme6 (132883727), nme7 (132885307), 132900308; adenylate/nucleoside-diphosphate kinase: ak9.

Pyrimidine ribonucleotide biosynthesis, UMP => UDP/UTP,CDP/CTP (module M00052, complete in this genome):
Step 1: UMP <=> UDP. ATP + UMP <=> ADP + UDP (R00158, EC 2.7.4.14). Catalysed by UMP-CMP kinase: 132890735, cmpk1 (132890750); UMP-CMP kinase 2, mitochondrial: cmpk2 (132894378).
Step 2: UDP <=> UTP. ATP + UDP <=> ADP + UTP (R00156, EC 2.7.4.6). Catalysed by nucleoside-diphosphate kinase: nme4, nme3, nme6, nme7, 132900308; adenylate/nucleoside-diphosphate kinase: ak9.
Step 3: UTP => CTP. ATP + UTP + Ammonia <=> ADP + Orthophosphate + CTP (R00571, EC 6.3.4.2). Catalysed by CTP synthase: ctps1a (132870867), ctps1b (132886957). Alternatively: ATP + UTP + L-Glutamine + H2O <=> ADP + Orthophosphate + CTP + L-Glutamate (R00573, EC 6.3.4.2). Catalysed by CTP synthase: ctps1a, ctps1b.
Step 4: CTP <=> CDP. ATP + CDP <=> ADP + CTP (R00570, EC 2.7.4.6). Catalysed by nucleoside-diphosphate kinase: nme4, nme3, nme6, nme7, 132900308; adenylate/nucleoside-diphosphate kinase: ak9.

C1-unit interconversion, eukaryotes (module M00141, complete in this genome):
Step 1: Tetrahydrofolate => 5,10-Methylenetetrahydrofolate. 5,10-Methylenetetrahydrofolate + Glycine + H2O <=> Tetrahydrofolate + L-Serine (R00945, EC 2.1.2.1). Catalysed by glycine hydroxymethyltransferase: shmt2 (132885091), 132900237, 132900757.
Step 2: 5,10-Methylenetetrahydrofolate <=> 5,10-Methenyltetrahydrofolate. 5,10-Methylenetetrahydrofolate + NADP+ <=> 5,10-Methenyltetrahydrofolate + NADPH (R01220, EC 1.5.1.5). Catalysed by methylenetetrahydrofolate dehydrogenase (NADP+) / methenyltetrahydrofolate cyclohydrolase / formyltetrahydrofolate synthetase: mthfd1a (132883103), mthfd1b (132894324). Alternatively: 5,10-Methylenetetrahydrofolate + NAD+ <=> 5,10-Methenyltetrahydrofolate + NADH (R01218, EC 1.5.1.15). Catalysed by methylenetetrahydrofolate dehydrogenase(NAD+) / 5,10-methenyltetrahydrofolate cyclohydrolase: mthfd2 (132872211).
Step 3: 5,10-Methenyltetrahydrofolate <=> 10-Formyltetrahydrofolate. 5,10-Methenyltetrahydrofolate + H2O <=> 10-Formyltetrahydrofolate + H+ (R01655, EC 3.5.4.9). Catalysed by methylenetetrahydrofolate dehydrogenase (NADP+) / methenyltetrahydrofolate cyclohydrolase / formyltetrahydrofolate synthetase: mthfd1a, mthfd1b; methylenetetrahydrofolate dehydrogenase(NAD+) / 5,10-methenyltetrahydrofolate cyclohydrolase: mthfd2.
Step 4: 10-Formyltetrahydrofolate => Tetrahydrofolate. Tetrahydrofolate + Formate + ATP <=> ADP + Orthophosphate + 10-Formyltetrahydrofolate (R00943, EC 6.3.4.3). Catalysed by methylenetetrahydrofolate dehydrogenase (NADP+) / methenyltetrahydrofolate cyclohydrolase / formyltetrahydrofolate synthetase: mthfd1a, mthfd1b; monofunctional C1-tetrahydrofolate synthase, mitochondrial: mthfd1l (132883123).

Coenzyme A biosynthesis, pantothenate => CoA (module M00120, complete in this genome):
Step 1: Pantothenate => D-4'-Phosphopantothenate. ATP + Pantothenate <=> ADP + D-4'-Phosphopantothenate (R03018, EC 2.7.1.33). Catalysed by type II pantothenate kinase: pank2 (132889344), 132894693, 132898275.
Step 2: D-4'-Phosphopantothenate => (R)-4'-Phosphopantothenoyl-L-cysteine. ATP + D-4'-Phosphopantothenate + L-Cysteine <=> AMP + Diphosphate + (R)-4'-Phosphopantothenoyl-L-cysteine (R04230, EC 6.3.2.51). Catalysed by phosphopantothenate---cysteine ligase (ATP): ppcs (132874377).
Step 3: (R)-4'-Phosphopantothenoyl-L-cysteine => Pantetheine 4'-phosphate. (R)-4'-Phosphopantothenoyl-L-cysteine <=> Pantetheine 4'-phosphate + CO2 (R03269, EC 4.1.1.36). Catalysed by phosphopantothenoylcysteine decarboxylase: ppcdc (132887991).
Step 4: Pantetheine 4'-phosphate => Dephospho-CoA. ATP + Pantetheine 4'-phosphate <=> Diphosphate + Dephospho-CoA (R03035, EC 2.7.7.3). Catalysed by phosphopantetheine adenylyltransferase / dephospho-CoA kinase: coasy (132886431).
Step 5: Dephospho-CoA => CoA. ATP + Dephospho-CoA <=> ADP + CoA (R00130, EC 2.7.1.24). Catalysed by dephospho-CoA kinase: dcakd (132886455); phosphopantetheine adenylyltransferase / dephospho-CoA kinase: coasy.

Molybdenum cofactor biosynthesis, GTP => molybdenum cofactor (module M00880, complete in this genome):
Step 1: GTP => (8S)-3',8-Cyclo-7,8-dihydroguanosine 5'-triphosphate. GTP + S-Adenosyl-L-methionine + Reduced acceptor <=> (8S)-3',8-Cyclo-7,8-dihydroguanosine 5'-triphosphate + 5'-Deoxyadenosine + L-Methionine + Acceptor (R09394, EC 4.1.99.22). Catalysed by GTP 3',8-cyclase / cyclic pyranopterin monophosphate synthase: mocs1 (132894631).
Step 2: (8S)-3',8-Cyclo-7,8-dihydroguanosine 5'-triphosphate => Precursor Z. (8S)-3',8-Cyclo-7,8-dihydroguanosine 5'-triphosphate + H2O <=> Precursor Z + Diphosphate (R11372, EC 4.6.1.17). Catalysed by GTP 3',8-cyclase / cyclic pyranopterin monophosphate synthase: mocs1.
Step 3: Precursor Z => Molybdopterin. Precursor Z + 2 Thiocarboxy-[sulfur-carrier protein] <=> Molybdopterin + 2 Sulfur-carrier protein (R09395, EC 2.8.1.12). Catalysed by molybdopterin synthase catalytic subunit: 132873355.
Step 4: Molybdopterin => Adenylated molybdopterin. ATP + Molybdopterin <=> Diphosphate + Adenylated molybdopterin (R09726, EC 2.7.7.75). Catalysed by gephyrin: gphnb (132883012), gphna (132894164).
Step 5: Adenylated molybdopterin => Molybdoenzyme molybdenum cofactor. Adenylated molybdopterin + Molybdate <=> Molybdoenzyme molybdenum cofactor + AMP + H2O (R09735, EC 2.10.1.1). Catalysed by gephyrin: gphnb, gphna.

Lipoic acid biosynthesis, animals and bacteria, octanoyl-ACP => dihydrolipoyl-H => dihydrolipoyl-E2 (module M00883, complete in this genome):
Step 1: Octanoyl-[acp] => [Glycine cleavage system H]-N6-octanoyl-L-lysine. Octanoyl-[acp] + Glycine cleavage system H <=> [Glycine cleavage system H]-N6-octanoyl-L-lysine + Acyl-carrier protein (R12428, EC 2.3.1.181). Catalysed by lipoyl(octanoyl) transferase 2: lipt2 (132864698).
Step 2: [Glycine cleavage system H]-N6-octanoyl-L-lysine => Dihydrolipoylprotein. [Glycine cleavage system H]-N6-octanoyl-L-lysine + [Fe-S] cluster scaffold protein carrying a [4Fe-4S]2+ cluster + 2 S-Adenosyl-L-methionine + 2 Reduced [2Fe-2S] ferredoxin + 8 H+ <=> Dihydrolipoylprotein + [Fe-S] cluster scaffold protein + 2 Hydrogen sulfide + 4 Fe2+ + 2 L-Methionine + 2 5'-Deoxyadenosine + 2 Oxidized [2Fe-2S] ferredoxin (R12424, EC 2.8.1.8). Catalysed by lipoyl synthase: lias (132883196).
Step 3: Dihydrolipoylprotein => Enzyme N6-(dihydrolipoyl)lysine. Dihydrolipoylprotein + Lipoyl-carrier protein E2 <=> Glycine cleavage system H + Enzyme N6-(dihydrolipoyl)lysine (R12432, EC 2.3.1.204). Catalysed by lipoyltransferase 1: lipt1 (132866747).

Glutathione biosynthesis, glutamate => glutathione (module M00118, complete in this genome):
Step 1: L-Glutamate => gamma-L-Glutamyl-L-cysteine. ATP + L-Glutamate + L-Cysteine <=> ADP + Orthophosphate + gamma-L-Glutamyl-L-cysteine (R00894, EC 6.3.2.2). Catalysed by glutamate---cysteine ligase catalytic subunit: gclc (132889166); glutamate---cysteine ligase regulatory subunit: gclm (132893222).
Step 2: gamma-L-Glutamyl-L-cysteine => Glutathione. ATP + gamma-L-Glutamyl-L-cysteine + Glycine <=> ADP + Orthophosphate + Glutathione (R00497, EC 6.3.2.3). Catalysed by glutathione synthase: 132896820, 132896821.

Heme biosynthesis, plants and bacteria, glutamate => heme (module M00121, partly present):
Step 1: L-Glutamate => L-Glutamyl-tRNA(Glu). tRNA(Glu) + L-Glutamate + ATP <=> L-Glutamyl-tRNA(Glu) + Diphosphate + AMP (R05578, EC 6.1.1.17). Catalysed by glutamyl-tRNA synthetase: ears2 (132866534); bifunctional glutamyl/prolyl-tRNA synthetase: eprs1 (132894410).
Step 2: L-Glutamyl-tRNA(Glu) => (S)-4-Amino-5-oxopentanoate. Reaction R04109. No gene is listed for this step.
Step 3: (S)-4-Amino-5-oxopentanoate => 5-Aminolevulinate. Reaction R02272. No gene is listed for this step.
Step 4: 5-Aminolevulinate => Porphobilinogen. 2 5-Aminolevulinate <=> Porphobilinogen + 2 H2O (R00036, EC 4.2.1.24). Catalysed by porphobilinogen synthase: alad (132875896).
Step 5: Porphobilinogen => Hydroxymethylbilane. 4 Porphobilinogen + H2O <=> Hydroxymethylbilane + 4 Ammonia (R00084, EC 2.5.1.61). Catalysed by hydroxymethylbilane synthase: hmbsa (132876043), 132895532.
Step 6: Hydroxymethylbilane => Uroporphyrinogen III. Reaction R03165. No gene is listed for this step.
Step 7: Uroporphyrinogen III => Coproporphyrinogen III. Uroporphyrinogen III <=> Coproporphyrinogen III + 4 CO2 (R03197, EC 4.1.1.37). Catalysed by uroporphyrinogen decarboxylase: urod (132871458).
Step 8: Coproporphyrinogen III => Protoporphyrinogen IX. Coproporphyrinogen III + Oxygen <=> Protoporphyrinogen IX + 2 CO2 + 2 H2O (R03220, EC 1.3.3.3). Catalysed by coproporphyrinogen III oxidase: cpox (132892645).
Step 9: Protoporphyrinogen IX => Protoporphyrin. Protoporphyrinogen IX + 3 Oxygen <=> Protoporphyrin + 3 Hydrogen peroxide (R03222, EC 1.3.3.4). Catalysed by protoporphyrinogen/coproporphyrinogen III oxidase: ppox (132867539).
Step 10: Protoporphyrin => Heme. Protoporphyrin + Fe2+ <=> Heme + 2 H+ (R00310, EC 4.98.1.1). Catalysed by protoporphyrin/coproporphyrin ferrochelatase: fech (132895137).

NAD biosynthesis, tryptophan => quinolinate => NAD (module M00912, partly present):
Step 1: L-Tryptophan => L-Formylkynurenine. L-Tryptophan + Oxygen <=> L-Formylkynurenine (R00678, EC 1.13.11.11, 1.13.11.52). Catalysed by tryptophan 2,3-dioxygenase: tdo2a (132890387), tdo2b (132899047); indoleamine 2,3-dioxygenase: ido1 (132892420).
Step 2: L-Formylkynurenine => L-Kynurenine. L-Formylkynurenine + H2O <=> Formate + L-Kynurenine (R01959, EC 3.5.1.9). Catalysed by arylformamidase: afmid (132898793).
Step 3: L-Kynurenine => 3-Hydroxy-L-kynurenine. L-Kynurenine + Oxygen + NADPH + H+ <=> 3-Hydroxy-L-kynurenine + NADP+ + H2O (R01960, EC 1.14.13.9). Catalysed by kynurenine 3-monooxygenase: 132888902, 132889594.
Step 4: 3-Hydroxy-L-kynurenine => 3-Hydroxyanthranilate. 3-Hydroxy-L-kynurenine + H2O <=> 3-Hydroxyanthranilate + L-Alanine (R02668, EC 3.7.1.3). Catalysed by kynureninase: kynu (132884828).
Step 5: 3-Hydroxyanthranilate => 2-Amino-3-carboxymuconate semialdehyde. 3-Hydroxyanthranilate + Oxygen <=> 2-Amino-3-carboxymuconate semialdehyde (R02665, EC 1.13.11.6). Catalysed by 3-hydroxyanthranilate 3,4-dioxygenase: haao (132889267).
Step 6: 2-Amino-3-carboxymuconate semialdehyde => Quinolinate. Quinolinate + H2O <=> 2-Amino-3-carboxymuconate semialdehyde (R04293). Non-enzymatic.
Step 7: Quinolinate => Nicotinate D-ribonucleotide. Reaction R03348. No gene is listed for this step.
Step 8: Nicotinate D-ribonucleotide => Deamino-NAD+. ATP + Nicotinate D-ribonucleotide <=> Diphosphate + Deamino-NAD+ (R03005, EC 2.7.7.1, 2.7.7.18). Catalysed by nicotinamide mononucleotide adenylyltransferase: nmnat2 (132887219), nmnat1 (132897073).
Step 9: Deamino-NAD+ => NAD+. ATP + Deamino-NAD+ + L-Glutamine + H2O <=> AMP + Diphosphate + NAD+ + L-Glutamate (R00257, EC 6.3.5.1). Catalysed by NAD+ synthase (glutamine-hydrolysing): 132899216, 132899218.

Ubiquinone biosynthesis, eukaryotes, 4-hydroxybenzoate + polyprenyl-PP => ubiquinone (module M00128, partly present):
Step 1: 4-Hydroxybenzoate + all-trans-Polyprenyl diphosphate => 4-Hydroxy-3-polyprenylbenzoate. Reaction R05000. No gene is listed for this step.
Step 2: 4-Hydroxy-3-polyprenylbenzoate => 3,4-Dihydroxy-5-polyprenylbenzoate. 4-Hydroxy-3-polyprenylbenzoate + 2 Reduced [2Fe-2S] ferredoxin + Oxygen + 2 H+ <=> 3,4-Dihydroxy-5-polyprenylbenzoate + 2 Oxidized [2Fe-2S] ferredoxin + H2O (R08770, EC 1.14.15.45). Catalysed by 4-hydroxy-3-polyprenylbenzoate 5-hydroxylase / 2-methoxy-6-polyprenylphenol 4-hydroxylase: coq6 (132894434).
Step 3: 3,4-Dihydroxy-5-polyprenylbenzoate => 3-Methoxy-4-hydroxy-5-polyprenylbenzoate. 3,4-Dihydroxy-5-polyprenylbenzoate + S-Adenosyl-L-methionine <=> 3-Methoxy-4-hydroxy-5-polyprenylbenzoate + S-Adenosyl-L-homocysteine (R08771, EC 2.1.1.114). Catalysed by polyprenyldihydroxybenzoate methyltransferase / 3-demethylubiquinol 3-O-methyltransferase: coq3 (132871175).
Step 4: 3-Methoxy-4-hydroxy-5-polyprenylbenzoate => 2-Polyprenyl-6-methoxyphenol. 3-Methoxy-4-hydroxy-5-polyprenylbenzoate <=> 2-Polyprenyl-6-methoxyphenol + CO2 (R08772, EC 4.1.1.130). Catalysed by 4-hydroxy-3-methoxy-5-polyprenylbenzoate decarboxylase: coq4 (132875780).
Step 5: 2-Polyprenyl-6-methoxyphenol => 2-Methoxy-6-all-trans-polyprenyl-1,4-benzoquinol. 2-Polyprenyl-6-methoxyphenol + 2 Reduced [2Fe-2S] ferredoxin + Oxygen + 2 H+ <=> 2-Methoxy-6-all-trans-polyprenyl-1,4-benzoquinol + 2 Oxidized [2Fe-2S] ferredoxin + H2O (R13426, EC 1.14.15.46). Catalysed by 4-hydroxy-3-polyprenylbenzoate 5-hydroxylase / 2-methoxy-6-polyprenylphenol 4-hydroxylase: coq6.
Step 6: 2-Methoxy-6-all-trans-polyprenyl-1,4-benzoquinol => 5-Methoxy-2-methyl-3-(all-trans-polyprenyl)benzene-1,4-diol. S-Adenosyl-L-methionine + 2-Methoxy-6-all-trans-polyprenyl-1,4-benzoquinol <=> S-Adenosyl-L-homocysteine + 5-Methoxy-2-methyl-3-(all-trans-polyprenyl)benzene-1,4-diol (R09737, EC 2.1.1.201). Catalysed by 2-methoxy-6-polyprenyl-1,4-benzoquinol methylase: coq5 (132872164).
Step 7: 5-Methoxy-2-methyl-3-(all-trans-polyprenyl)benzene-1,4-diol => 2-Polyprenyl-3-methyl-6-methoxy-1,4-benzoquinone. Reaction R13456. No gene is listed for this step.
Step 8: 2-Polyprenyl-3-methyl-6-methoxy-1,4-benzoquinone => 2-Polyprenyl-3-methyl-5-hydroxy-6-methoxy-1,4-benzoquinone. 2-Polyprenyl-3-methyl-6-methoxy-1,4-benzoquinone + NADH + Oxygen <=> 2-Polyprenyl-3-methyl-5-hydroxy-6-methoxy-1,4-benzoquinone + NAD+ + H2O (R13408, EC 1.14.13.253). Catalysed by 3-demethoxyubiquinone 3-hydroxylase (NADH): coq7 (132884776).
Step 9: 2-Polyprenyl-3-methyl-5-hydroxy-6-methoxy-1,4-benzoquinone => Ubiquinone. 2-Polyprenyl-3-methyl-5-hydroxy-6-methoxy-1,4-benzoquinone + S-Adenosyl-L-methionine <=> Ubiquinone + S-Adenosyl-L-homocysteine (R08781, EC 2.1.1.64). Catalysed by polyprenyldihydroxybenzoate methyltransferase / 3-demethylubiquinol 3-O-methyltransferase: coq3.

Ascorbate biosynthesis, animals, glucose-1P => ascorbate (module M00129, partly present):
Step 1: D-Glucose 1-phosphate => UDP-glucose. UTP + D-Glucose 1-phosphate <=> Diphosphate + UDP-glucose (R00289, EC 2.7.7.9). Catalysed by UTP--glucose-1-phosphate uridylyltransferase: ugp2a (132866368), ugp2b (132894112).
Step 2: UDP-glucose => UDP-glucuronate. UDP-glucose + H2O + 2 NAD+ <=> UDP-glucuronate + 2 NADH + 2 H+ (R00286, EC 1.1.1.22). Catalysed by UDPglucose 6-dehydrogenase: ugdh (132883195).
Step 3: UDP-glucuronate => beta-D-Glucuronoside. UDP-glucuronate + ROH <=> UDP + beta-D-Glucuronoside (R01383, EC 2.4.1.17). Catalysed by glucuronosyltransferase: 132865738, 132865739, 132865741, 132873445, 132873452, 132873459, 132874768, 132881814, ugt5f1 (132887741), ugt5g1 (132890691), 132892088, 132892656, 132892657, 132892658.
Step 4: beta-D-Glucuronoside => D-Glucuronate. H2O + beta-D-Glucuronoside <=> D-Glucuronate + Alcohol (R01478, EC 3.2.1.31). Catalysed by beta-glucuronidase: gusb (132876157).
Step 5: D-Glucuronate => L-Gulonate. L-Gulonate + NADP+ <=> D-Glucuronate + NADPH + H+ (R01481, EC 1.1.1.2). Catalysed by alcohol dehydrogenase (NADP+): akr1a1b (132885358).
Step 6: L-Gulonate => L-Gulono-1,4-lactone. L-Gulono-1,4-lactone + H2O <=> L-Gulonate (R02933, EC 3.1.1.17). Catalysed by gluconolactonase: rgn (132884289).
Step 7: L-Gulono-1,4-lactone => Ascorbate. Reaction R03184 then R00647 or R10053. No gene is listed for this step.

Heme biosynthesis, bacteria, glutamyl-tRNA => coproporphyrin III => heme (module M00926, partly present):
Step 1: L-Glutamyl-tRNA(Glu) => (S)-4-Amino-5-oxopentanoate. Reaction R04109. No gene is listed for this step.
Step 2: (S)-4-Amino-5-oxopentanoate => 5-Aminolevulinate. Reaction R02272. No gene is listed for this step.
Step 3: 5-Aminolevulinate => Porphobilinogen. Reaction R00036 (alad), as in step 4 of module M00121.
Step 4: Porphobilinogen => Hydroxymethylbilane. Reaction R00084 (hmbsa, 132895532), as in step 5 of module M00121.
Step 5: Hydroxymethylbilane => Uroporphyrinogen III. Reaction R03165. No gene is listed for this step.
Step 6: Uroporphyrinogen III => Coproporphyrinogen III. Reaction R03197 (urod), as in step 7 of module M00121.
Step 7: Coproporphyrinogen III => Coproporphyrin III. Coproporphyrinogen III + 3 Oxygen <=> Coproporphyrin III + 3 Hydrogen peroxide (R04178, EC 1.3.3.15). Catalysed by protoporphyrinogen/coproporphyrinogen III oxidase: ppox.
Step 8: Coproporphyrin III => Fe-coproporphyrin III. Fe-coproporphyrin III + 2 H+ <=> Coproporphyrin III + Fe2+ (R11329, EC 4.99.1.9). Catalysed by protoporphyrin/coproporphyrin ferrochelatase: fech.
Step 9: Fe-coproporphyrin III => Heme. Reaction R11522. No gene is listed for this step.

De novo pyrimidine biosynthesis, glutamine (+ PRPP) => UMP (module M00051, partly present):
Step 1: L-Glutamine => Carbamoyl phosphate. 2 ATP + L-Glutamine + HCO3- + H2O <=> 2 ADP + Orthophosphate + L-Glutamate + Carbamoyl phosphate (R00575, EC 6.3.5.5). Catalysed by carbamoyl-phosphate synthase / aspartate carbamoyltransferase / dihydroorotase: cad (132881537).
Step 2: Carbamoyl phosphate => N-Carbamoyl-L-aspartate. Carbamoyl phosphate + L-Aspartate <=> Orthophosphate + N-Carbamoyl-L-aspartate (R01397, EC 2.1.3.2). Catalysed by carbamoyl-phosphate synthase / aspartate carbamoyltransferase / dihydroorotase: cad.
Step 3: N-Carbamoyl-L-aspartate => (S)-Dihydroorotate. (S)-Dihydroorotate + H2O <=> N-Carbamoyl-L-aspartate (R01993, EC 3.5.2.3). Catalysed by carbamoyl-phosphate synthase / aspartate carbamoyltransferase / dihydroorotase: cad.
Step 4: (S)-Dihydroorotate => Orotate. (S)-Dihydroorotate + Quinone <=> Orotate + Hydroquinone (R01868, EC 1.3.5.2). Catalysed by dihydroorotate dehydrogenase: dhodh (132899182).
Step 5: Orotate + 5-Phospho-alpha-D-ribose 1-diphosphate => Orotidine 5'-phosphate. Reaction R01870. No gene is listed for this step.
Step 6: Orotidine 5'-phosphate => UMP. Reaction R00965. No gene is listed for this step.

NAD biosynthesis, aspartate => quinolinate => NAD (module M00115, partly present):
Step 1: L-Aspartate => Iminoaspartate. L-Aspartate + NAD+ <=> Iminoaspartate + NADH + H+ (R07410, EC 1.4.1.21). Catalysed by aspartate dehydrogenase: aspdh (132869319). Alternatively: L-Aspartate + NADP+ <=> Iminoaspartate + NADPH + H+ (R07407, EC 1.4.1.21). Catalysed by aspartate dehydrogenase: aspdh.
Step 2: Iminoaspartate => Quinolinate. Reaction R04292. No gene is listed for this step.
Step 3: Quinolinate => Nicotinate D-ribonucleotide. Reaction R03348. No gene is listed for this step.
Step 4: Nicotinate D-ribonucleotide => Deamino-NAD+. Reaction R03005 (nmnat2, nmnat1), as in step 8 of module M00912.
Step 5: Deamino-NAD+ => NAD+. Reaction R00257 (132899216, 132899218), as in step 9 of module M00912.

Lipoic acid biosynthesis, plants and bacteria, octanoyl-ACP => dihydrolipoyl-E2/H (module M00881, partly present):
Step 1: Octanoyl-[acp] => [Lipoyl-carrier protein E2]-N6-octanoyl-L-lysine. Octanoyl-[acp] + Lipoyl-carrier protein E2 <=> [Lipoyl-carrier protein E2]-N6-octanoyl-L-lysine + Acyl-carrier protein (R12427, EC 2.3.1.181). Catalysed by lipoyltransferase 1: lipt1.
Step 2: [Lipoyl-carrier protein E2]-N6-octanoyl-L-lysine => Enzyme N6-(dihydrolipoyl)lysine. [Lipoyl-carrier protein E2]-N6-octanoyl-L-lysine + [Fe-S] cluster scaffold protein carrying a [4Fe-4S]2+ cluster + 2 S-Adenosyl-L-methionine + 2 Reduced [2Fe-2S] ferredoxin + 8 H+ <=> Enzyme N6-(dihydrolipoyl)lysine + [Fe-S] cluster scaffold protein + 2 Hydrogen sulfide + 4 Fe2+ + 2 L-Methionine + 2 5'-Deoxyadenosine + 2 Oxidized [2Fe-2S] ferredoxin (R12423, EC 2.8.1.8). Catalysed by lipoyl synthase: lias.
Step 3: From the substrate of step 1: Octanoyl-[acp] => [Glycine cleavage system H]-N6-octanoyl-L-lysine. Reaction R12428 (lipt2), as in step 1 of module M00883.
Step 4: [Glycine cleavage system H]-N6-octanoyl-L-lysine => Dihydrolipoylprotein. Reaction R12424 (lias), as in step 2 of module M00883.

Further reactions:
  Malonyl-[acp] methyl ester => 3-Ketoglutaryl-[acp] methyl ester. Malonyl-[acp] methyl ester + Malonyl-[acyl-carrier protein] <=> 3-Ketoglutaryl-[acp] methyl ester + CO2 + Acyl-carrier protein (R10115, EC 2.3.1.179). Catalysed by 3-oxoacyl-[acyl-carrier-protein] synthase II: oxsm (132899963).
  Glutaryl-[acp] methyl ester => 3-Ketopimeloyl-[acp] methyl ester. Glutaryl-[acp] methyl ester + Malonyl-[acyl-carrier protein] <=> 3-Ketopimeloyl-[acp] methyl ester + CO2 + Acyl-carrier protein (R10119, EC 2.3.1.179). Catalysed by 3-oxoacyl-[acyl-carrier-protein] synthase II: oxsm.
  Riboflavin => FMN. ATP + Riboflavin <=> ADP + FMN (R00549, EC 2.7.1.26). Catalysed by riboflavin kinase: rfk (132892890).
  FMN => FAD. ATP + FMN <=> Diphosphate + FAD (R00161, EC 2.7.7.2). Catalysed by FAD synthetase: flad1 (132886610).
  Cob(II)yrinate a,c diamide => Adenosyl cobyrinate a,c diamide. 2 ATP + 2 Cob(II)yrinate a,c diamide + [Reduced NADPH---hemoprotein reductase] <=> 2 Triphosphate + 2 Adenosyl cobyrinate a,c diamide + [Oxidized NADPH---hemoprotein reductase] (R12184, EC 2.5.1.17). Catalysed by cob(I)alamin adenosyltransferase: mmab (132872771).
  D-Fructose 6-phosphate => D-Mannose 6-phosphate. D-Mannose 6-phosphate <=> D-Fructose 6-phosphate (R00772, EC 5.3.1.8). Catalysed by mannose-6-phosphate isomerase: mpi (132881728).
  D-Mannose 6-phosphate <=> D-Mannose 1-phosphate (R01818, EC 5.4.2.8). Catalysed by phosphomannomutase: pmm2 (132866028), pmm1 (132870634).
  D-Mannose 1-phosphate => GDP-mannose. GTP + D-Mannose 1-phosphate <=> Diphosphate + GDP-mannose (R00885, EC 2.7.7.13). Catalysed by mannose-1-phosphate guanylyltransferase: gmppb (132874513), gmppab (132884918), gmppaa (132892068).
  Glycine => 5-Aminolevulinate. Succinyl-CoA + Glycine <=> 5-Aminolevulinate + CoA + CO2 (R00830, EC 2.3.1.37). Catalysed by 5-aminolevulinate synthase: alas1 (132874628), alas2 (132893196).
  Dihydropteroate => Dihydrofolate. ATP + Dihydropteroate + L-Glutamate <=> ADP + Orthophosphate + Dihydrofolate (R02237, EC 6.3.2.17). Catalysed by folylpolyglutamate synthase: fpgs (132894735).
  Dihydrofolate <=> Tetrahydrofolate. Tetrahydrofolate + NAD+ <=> Dihydrofolate + NADH + H+ (R00936, EC 1.5.1.3). Catalysed by dihydrofolate reductase: dhfr (132872911), zgc:153031 (132887930).
  Dihydrofolate <=> Tetrahydrofolate. Tetrahydrofolate + NADP+ <=> Dihydrofolate + NADPH + H+ (R00939, EC 1.5.1.3). Catalysed by dihydrofolate reductase: dhfr, zgc:153031.
  2-Oxo-3-hydroxy-4-phosphobutanoate <=> O-Phospho-4-hydroxy-L-threonine. O-Phospho-4-hydroxy-L-threonine + 2-Oxoglutarate <=> 2-Oxo-3-hydroxy-4-phosphobutanoate + L-Glutamate (R05085, EC 2.6.1.52). Catalysed by phosphoserine aminotransferase: psat1 (132872172), 132893620.
  Pyridoxine phosphate => Pyridoxal phosphate. Pyridoxine phosphate + Oxygen <=> Hydrogen peroxide + Pyridoxal phosphate (R00278, EC 1.4.3.5). Catalysed by pyridoxamine 5'-phosphate oxidase: pnpo (132898358).
  Thiamin monophosphate => Thiamine. Thiamin monophosphate + H2O <=> Thiamine + Orthophosphate (R02135, EC 3.1.3.1). Catalysed by alkaline phosphatase: alpl (132873966), alpi.1 (132898821), alpi.2 (132899000), alp3 (132900193).
  Thiamine => Thiamin diphosphate. ATP + Thiamine <=> AMP + Thiamin diphosphate (R00619, EC 2.7.6.2). Catalysed by thiamine pyrophosphokinase: tpk1 (132867162).
  L-Valine <=> 3-Methyl-2-oxobutanoic acid. L-Valine + 2-Oxoglutarate <=> 3-Methyl-2-oxobutanoic acid + L-Glutamate (R01214, EC 2.6.1.42). Catalysed by branched-chain amino acid aminotransferase: bcat2 (132868927), bcat1 (132869921).
  3-Aminopropanal => beta-Alanine. 3-Aminopropanal + NAD+ + H2O <=> beta-Alanine + NADH + H+ (R00904, EC 1.2.1.3). Catalysed by aldehyde dehydrogenase (NAD+): aldh16a1 (132868993), 132872218, aldh3a2b (132895653), 132901476.
  7,8-Dihydroneopterin 3'-triphosphate => 7,8-Dihydroneopterin. 7,8-Dihydroneopterin 3'-triphosphate + 3 H2O <=> 7,8-Dihydroneopterin + 3 Orthophosphate (R04620, EC 3.1.3.1). Catalysed by alkaline phosphatase: alpl, alpi.1, alpi.2, alp3.
  Phylloquinol => Vitamin K1 epoxide. Gla protein + Vitamin K1 epoxide + H2O <=> Gla protein precursor + Phylloquinol + CO2 + Oxygen (R05144, EC 4.1.1.90). Catalysed by vitamin K-dependent gamma-carboxylase: ggcx (132873861).
  Vitamin K1 epoxide => Phylloquinone. Phylloquinone + Oxidized dithiothreitol + H2O <=> Vitamin K1 epoxide + Dithiothreitol (R03511, EC 1.17.4.4). Catalysed by vitamin-K-epoxide reductase (warfarin-sensitive): vkorc1l1 (132875838), vkorc1 (132898049).
  Phylloquinone => Phylloquinol. Phylloquinone + NADH + H+ <=> Phylloquinol + NAD+ (R03816, EC 1.6.5.2). Catalysed by NAD(P)H dehydrogenase (quinone): nqo1 (132899185).
  Heme => Heme O. Heme + H2O + trans,trans-Farnesyl diphosphate <=> Heme O + Diphosphate (R07411, EC 2.5.1.141). Catalysed by heme o synthase: cox10 (132898596).
  Heme O => Heme A. Heme O + H2O + 2 Acceptor <=> Heme A + 2 Reduced acceptor (R07412, EC 1.17.99.9). Catalysed by heme a synthase: cox15 (132883369).
  GTP => 7,8-Dihydroneopterin 3'-triphosphate. GTP + H2O <=> 7,8-Dihydroneopterin 3'-triphosphate + Formate (R00424, EC 3.5.4.16). Catalysed by GTP cyclohydrolase IA: gch1 (132894186), gch2 (132897645).
  7,8-Dihydroneopterin 3'-triphosphate => 6-Pyruvoyltetrahydropterin. 7,8-Dihydroneopterin 3'-triphosphate <=> 6-Pyruvoyltetrahydropterin + Triphosphate (R04286, EC 4.2.3.12). Catalysed by 6-pyruvoyltetrahydropterin/6-carboxytetrahydropterin synthase: pts (132897698).
  6-Pyruvoyltetrahydropterin => Tetrahydrobiopterin. Tetrahydrobiopterin + 2 NADP+ <=> 6-Pyruvoyltetrahydropterin + 2 NADPH + 2 H+ (R08208, EC 1.1.1.153). Catalysed by sepiapterin reductase: spra (132875399).
  Menaquinol => 2,3-Epoxymenaquinone. 2,3-Epoxymenaquinone + Gla protein + H2O <=> Menaquinol + Gla protein precursor + CO2 + Oxygen (R09991, EC 4.1.1.90). Catalysed by vitamin K-dependent gamma-carboxylase: ggcx.
  2,3-Epoxymenaquinone => Menaquinone. 2,3-Epoxymenaquinone + Dithiothreitol <=> Menaquinone + Oxidized dithiothreitol + H2O (R09992, EC 1.17.4.4). Catalysed by vitamin-K-epoxide reductase (warfarin-sensitive): vkorc1l1, vkorc1.
  Menaquinone => Menaquinol. Menaquinone + H+ + NADH <=> Menaquinol + NAD+ (R02964, EC 1.6.5.2). Catalysed by NAD(P)H dehydrogenase (quinone): nqo1.
  NAD+ => NADP+. ATP + NAD+ <=> ADP + NADP+ (R00104, EC 2.7.1.23). Catalysed by NAD+ kinase: nadkb (132890572), nadka (132892986), nadk2 (132895444).
  Dihydrofolate <=> Folate. Dihydrofolate + NAD+ <=> Folate + NADH + H+ (R02235, EC 1.5.1.3). Catalysed by dihydrofolate reductase: dhfr, zgc:153031.
  Folate => Tetrahydrofolate. Tetrahydrofolate + 2 NAD+ <=> Folate + 2 NADH + 2 H+ (R00937, EC 1.5.1.3). Catalysed by dihydrofolate reductase: dhfr, zgc:153031.
  Tetrahydrofolate <=> THF-L-glutamate. ATP + Tetrahydrofolate + L-Glutamate <=> ADP + Orthophosphate + THF-L-glutamate (R00942, EC 6.3.2.17). Catalysed by folylpolyglutamate synthase: fpgs.
  Folate => Tetrahydrofolate. Tetrahydrofolate + 2 NADP+ <=> Folate + 2 NADPH + 2 H+ (R00940, EC 1.5.1.3). Catalysed by dihydrofolate reductase: dhfr, zgc:153031.
  Dihydrofolate <=> Folate. Dihydrofolate + NADP+ <=> Folate + NADPH + H+ (R02236, EC 1.5.1.3). Catalysed by dihydrofolate reductase: dhfr, zgc:153031.
  Enzyme N6-(dihydrolipoyl)lysine <=> Enzyme N6-(lipoyl)lysine. Enzyme N6-(dihydrolipoyl)lysine + NAD+ <=> Enzyme N6-(lipoyl)lysine + NADH + H+ (R07618, EC 1.8.1.4). Catalysed by dihydrolipoyl dehydrogenase: dldh (132881839).
  beta-Carotene => Retinal. beta-Carotene + Oxygen <=> 2 Retinal (R00032, EC 1.13.11.63). Catalysed by beta-carotene 15,15'-dioxygenase: bco1l (132898766), bco1 (132898767).
  Pyridoxal <=> Pyridoxal phosphate. Pyridoxal phosphate + H2O <=> Pyridoxal + Orthophosphate (R00173, EC 3.1.3.74). Catalysed by pyridoxal phosphatase: pdxp (132873683); pyridoxal phosphate phosphatase PHOSPHO2: phospho2 (132884529).
  Pyridoxal <=> Pyridoxal phosphate. ATP + Pyridoxal <=> ADP + Pyridoxal phosphate (R00174, EC 2.7.1.35). Catalysed by pyridoxine kinase: pdxkb (132866203), pdxka (132891377).
  L-Methionine => S-Adenosyl-L-methionine. Orthophosphate + Diphosphate + S-Adenosyl-L-methionine <=> ATP + L-Methionine + H2O (R00177, EC 2.5.1.6). Catalysed by S-adenosylmethionine synthetase: mat2ab (132872205), mat2aa (132873698), mat1a (132888635), mat2b (132895601).
  Nicotinate => Nicotinate D-ribonucleotide. Nicotinate D-ribonucleotide + Diphosphate + ADP + Orthophosphate <=> Nicotinate + 5-Phospho-alpha-D-ribose 1-diphosphate + ATP + H2O + H+ (R01724, EC 6.3.4.21). Catalysed by nicotinate phosphoribosyltransferase: naprt (132881545).
  Cob(I)alamin => Cobamide coenzyme. ATP + Cob(I)alamin <=> Triphosphate + Cobamide coenzyme (R01492, EC 2.5.1.17). Catalysed by cob(I)alamin adenosyltransferase: mmab.
  Pyridoxine <=> Pyridoxine phosphate. ATP + Pyridoxine <=> ADP + Pyridoxine phosphate (R01909, EC 2.7.1.35). Catalysed by pyridoxine kinase: pdxkb, pdxka.
  Pyridoxine <=> Pyridoxine phosphate. Pyridoxine + Orthophosphate <=> Pyridoxine phosphate + H2O (R01911, EC 3.1.3.74). Catalysed by pyridoxal phosphatase: pdxp; pyridoxal phosphate phosphatase PHOSPHO2: phospho2.
  Retinol <=> Retinal. Retinol + NAD+ <=> Retinal + NADH + H+ (R02124, EC 1.1.1.105). Catalysed by all-trans-retinol dehydrogenase (NAD+): sdr16c5a (132871887), sdr16c5b (132893902).
  3-(4-Hydroxyphenyl)pyruvate => Homogentisate. 3-(4-Hydroxyphenyl)pyruvate + Oxygen <=> Homogentisate + CO2 (R02521, EC 1.13.11.27). Catalysed by 4-hydroxyphenylpyruvate dioxygenase: hpda (132875428), hpdb (132892410).
  Retinol <=> Retinal. Retinol + NADP+ <=> Retinal + NADPH + H+ (R08379, EC 1.1.1.300). Catalysed by short-chain dehydrogenase/reductase 3: dhrs3b (132874555), dhrs3a (132896225); retinol dehydrogenase 12: crdhl (132886294), rdh12l (132886921), si:dkey-94e7.2 (132887477), crdh (132900049); retinol dehydrogenase 13: 132886485.
  7,8-Dihydrobiopterin => Tetrahydrobiopterin. Tetrahydrobiopterin + NADP+ <=> 7,8-Dihydrobiopterin + NADPH + H+ (R11765, EC 1.5.1.3). Catalysed by dihydrofolate reductase: dhfr, zgc:153031.
  THF-polyglutamate <=> THF-polyglutamate. ATP + THF-polyglutamate(n) + L-Glutamate <=> ADP + Orthophosphate + THF-polyglutamate(n+1) (R04241, EC 6.3.2.17). Catalysed by folylpolyglutamate synthase: fpgs.
  THF-polyglutamate => Tetrahydrofolate. THF-polyglutamate + (n-1) H2O <=> Tetrahydrofolate + (n-1) L-Glutamate (R04242, EC 3.4.19.9). Catalysed by gamma-glutamyl hydrolase: zgc:171566 (132874524), gghl (132892815), 132894016, 132894030.

Modules complete in this genome:
  Adenine ribonucleotide biosynthesis, IMP => ADP,ATP (M00049)
  Pyrimidine ribonucleotide biosynthesis, UMP => UDP/UTP,CDP/CTP (M00052)
  C1-unit interconversion, eukaryotes (M00141)
  Glutathione biosynthesis, glutamate => glutathione (M00118)
  Coenzyme A biosynthesis, pantothenate => CoA (M00120)
  Tetrahydrobiopterin biosynthesis, GTP => BH4 (M00842)
  Lipoic acid biosynthesis, eukaryotes, octanoyl-ACP => dihydrolipoyl-H (M00882)
  Lipoic acid biosynthesis, animals and bacteria, octanoyl-ACP => dihydrolipoyl-H => dihydrolipoyl-E2 (M00883)
  Molybdenum cofactor biosynthesis, GTP => molybdenum cofactor (M00880)
